A KEGG organism pathway
Organism: Mycosarcoma maydis (Eukaryotes > Fungi > Basidiomycetes > Ustilaginomycetes)
The steps and any description are KEGG's general ones. This genome's genes are matched to them by orthology.
Only part of this genome's gene assignments is listed here. (part 4 of 8)

## Reaction sequence 57 (genes listed for only part of it)
(2) 2,5-Diamino-6-(5-phospho-D-ribosylamino)pyrimidin-4(3H)-one => 2,5-Diamino-6-(5-phospho-D-ribitylamino)pyrimidin-4(3H)-one. 2,5-Diamino-6-(5-phospho-D-ribosylamino)pyrimidin-4(3H)-one + NADH + H+ <=> 2,5-Diamino-6-(5-phospho-D-ribitylamino)pyrimidin-4(3H)-one + NAD+ (R09375, EC 1.1.1.302). Catalysed by 2,5-diamino-6-(ribosylamino)-4(3H)-pyrimidinone 5'-phosphate reductase: UMAG_06022. Alternatively: 2,5-Diamino-6-(5-phospho-D-ribosylamino)pyrimidin-4(3H)-one + NADPH + H+ <=> 2,5-Diamino-6-(5-phospho-D-ribitylamino)pyrimidin-4(3H)-one + NADP+ (R09376, EC 1.1.1.302). Catalysed by 2,5-diamino-6-(ribosylamino)-4(3H)-pyrimidinone 5'-phosphate reductase: UMAG_06022.
(3) 2,5-Diamino-6-(5-phospho-D-ribitylamino)pyrimidin-4(3H)-one <=> 5-Amino-6-(5'-phospho-D-ribitylamino)uracil. Reaction R09377.
(4) 5-Amino-6-(5'-phospho-D-ribitylamino)uracil <=> 5-Amino-6-(1-D-ribitylamino)uracil. Reaction R07280.
(5) New starting compound: D-Ribulose 5-phosphate <=> L-3,4-Dihydroxybutan-2-one 4-phosphate. D-Ribulose 5-phosphate <=> L-3,4-Dihydroxybutan-2-one 4-phosphate + Formate (R07281, EC 4.1.99.12). Catalysed by 3,4-dihydroxy 2-butanone 4-phosphate synthase: UMAG_06236.
(6) 5-Amino-6-(1-D-ribitylamino)uracil + L-3,4-Dihydroxybutan-2-one 4-phosphate <=> 6,7-Dimethyl-8-(D-ribityl)lumazine. 5-Amino-6-(1-D-ribitylamino)uracil + L-3,4-Dihydroxybutan-2-one 4-phosphate <=> 6,7-Dimethyl-8-(D-ribityl)lumazine + 2 H2O + Orthophosphate (R04457, EC 2.5.1.78). Catalysed by 6,7-dimethyl-8-ribityllumazine synthase: UMAG_10373.
(7) 6,7-Dimethyl-8-(D-ribityl)lumazine <=> Riboflavin. 2 6,7-Dimethyl-8-(D-ribityl)lumazine <=> Riboflavin + 5-Amino-6-(1-D-ribitylamino)uracil (R00066, EC 2.5.1.9). Catalysed by riboflavin synthase: UMAG_11363.
(8) Riboflavin <=> FMN. ATP + Riboflavin <=> ADP + FMN (R00549, EC 2.7.1.26). Catalysed by riboflavin kinase: UMAG_11141.
(9) FMN <=> FAD. ATP + FMN <=> Diphosphate + FAD (R00161, EC 2.7.7.2). Catalysed by FAD synthetase: UMAG_03965.

## Reaction sequence 58 (genes listed for only part of it)
(1) L-Glutamate <=> L-Glutamyl-tRNA(Glu). tRNA(Glu) + L-Glutamate + ATP <=> L-Glutamyl-tRNA(Glu) + Diphosphate + AMP (R05578, EC 6.1.1.17). Catalysed by glutamyl-tRNA synthetase: UMAG_04782, UMAG_10154.
(2) L-Glutamyl-tRNA(Glu) <=> (S)-4-Amino-5-oxopentanoate. Reaction R04109.
(3) (S)-4-Amino-5-oxopentanoate <=> 5-Aminolevulinate. Reaction R02272.
(4) 5-Aminolevulinate <=> Porphobilinogen. 2 5-Aminolevulinate <=> Porphobilinogen + 2 H2O (R00036, EC 4.2.1.24). Catalysed by porphobilinogen synthase: UMAG_11461.
(5) Porphobilinogen <=> Hydroxymethylbilane. 4 Porphobilinogen + H2O <=> Hydroxymethylbilane + 4 Ammonia (R00084, EC 2.5.1.61). Catalysed by hydroxymethylbilane synthase: UMAG_01134.
(6) Hydroxymethylbilane <=> Uroporphyrinogen III. Reaction R03165.
(7) Uroporphyrinogen III <=> Coproporphyrinogen III. Uroporphyrinogen III <=> Coproporphyrinogen III + 4 CO2 (R03197, EC 4.1.1.37). Catalysed by uroporphyrinogen decarboxylase: UMAG_06159.
(8) Coproporphyrinogen III <=> Protoporphyrinogen IX. Coproporphyrinogen III + Oxygen <=> Protoporphyrinogen IX + 2 CO2 + 2 H2O (R03220, EC 1.3.3.3). Catalysed by coproporphyrinogen III oxidase: UMAG_12186.
(9) Protoporphyrinogen IX <=> Protoporphyrin. Reaction R03222 or R09489 or R12605.
(10) Protoporphyrin <=> Heme. Protoporphyrin + Fe2+ <=> Heme + 2 H+ (R00310, EC 4.98.1.1). Catalysed by protoporphyrin/coproporphyrin ferrochelatase: UMAG_10440.

## Reaction sequence 59 (genes listed for only part of it)
(1) Acetyl-CoA <=> Acetoacetyl-CoA. Reaction R00238 (UMAG_03571, UMAG_03298, UMAG_01090, UMAG_01843, UMAG_02715), as in step 28 of reaction sequence 1.
(2) Acetoacetyl-CoA + Acetyl-CoA <=> (S)-3-Hydroxy-3-methylglutaryl-CoA. (S)-3-Hydroxy-3-methylglutaryl-CoA + CoA <=> Acetyl-CoA + H2O + Acetoacetyl-CoA (R01978, EC 2.3.3.10). Catalysed by hydroxymethylglutaryl-CoA synthase: UMAG_05362.
(3) (S)-3-Hydroxy-3-methylglutaryl-CoA <=> (R)-Mevalonate. (R)-Mevalonate + CoA + 2 NADP+ <=> (S)-3-Hydroxy-3-methylglutaryl-CoA + 2 NADPH + 2 H+ (R02082, EC 1.1.1.34). Catalysed by hydroxymethylglutaryl-CoA reductase (NADPH): UMAG_15002.
(4) (R)-Mevalonate <=> (R)-5-Phosphomevalonate. Reaction R02245.
(5) (R)-5-Phosphomevalonate <=> (R)-5-Diphosphomevalonate. ATP + (R)-5-Phosphomevalonate <=> ADP + (R)-5-Diphosphomevalonate (R03245, EC 2.7.4.2). Catalysed by phosphomevalonate kinase: UMAG_00760.
(6) (R)-5-Diphosphomevalonate <=> Isopentenyl diphosphate. ATP + (R)-5-Diphosphomevalonate <=> ADP + Orthophosphate + Isopentenyl diphosphate + CO2 (R01121, EC 4.1.1.33). Catalysed by diphosphomevalonate decarboxylase: UMAG_05179.
(7) Isopentenyl diphosphate <=> Dimethylallyl diphosphate (R01123, EC 5.3.3.2). Catalysed by isopentenyl-diphosphate Delta-isomerase: UMAG_04838.

## Reaction sequence 60 (genes listed for only part of it)
(1) L-Tryptophan <=> L-Formylkynurenine. L-Tryptophan + Oxygen <=> L-Formylkynurenine (R00678, EC 1.13.11.52). Catalysed by indoleamine 2,3-dioxygenase: UMAG_03728.
(2) L-Formylkynurenine <=> L-Kynurenine. Reaction R01959.
(3) L-Kynurenine <=> 3-Hydroxy-L-kynurenine. Reaction R01960.
(4) 3-Hydroxy-L-kynurenine <=> 3-Hydroxyanthranilate. 3-Hydroxy-L-kynurenine + H2O <=> 3-Hydroxyanthranilate + L-Alanine (R02668, EC 3.7.1.3). Catalysed by kynureninase: UMAG_04846.
(5) 3-Hydroxyanthranilate <=> 2-Amino-3-carboxymuconate semialdehyde. 3-Hydroxyanthranilate + Oxygen <=> 2-Amino-3-carboxymuconate semialdehyde (R02665, EC 1.13.11.6). Catalysed by 3-hydroxyanthranilate 3,4-dioxygenase: UMAG_05606.
(6) 2-Amino-3-carboxymuconate semialdehyde <=> Quinolinate. Quinolinate + H2O <=> 2-Amino-3-carboxymuconate semialdehyde (R04293). Non-enzymatic.
(7) Quinolinate <=> Nicotinate D-ribonucleotide. Nicotinate D-ribonucleotide + Diphosphate + CO2 <=> Quinolinate + 5-Phospho-alpha-D-ribose 1-diphosphate (R03348, EC 2.4.2.19). Catalysed by nicotinate-nucleotide pyrophosphorylase (carboxylating): UMAG_04262.
(8) Nicotinate D-ribonucleotide <=> Deamino-NAD+. ATP + Nicotinate D-ribonucleotide <=> Diphosphate + Deamino-NAD+ (R03005, EC 2.7.7.1, 2.7.7.18). Catalysed by nicotinamide mononucleotide adenylyltransferase: UMAG_12074; nicotinamide-nucleotide adenylyltransferase: UMAG_11310.
(9) Deamino-NAD+ <=> NAD+. ATP + Deamino-NAD+ + L-Glutamine + H2O <=> AMP + Diphosphate + NAD+ + L-Glutamate (R00257, EC 6.3.5.1). Catalysed by NAD+ synthase (glutamine-hydrolysing): UMAG_03555.

## Reaction sequence 61 (genes listed for only part of it)
(1) D-Glucose 1-phosphate <=> UDP-glucose. Reaction R00289 (UMAG_05584), as in step 3 of reaction sequence 41.
(2) UDP-glucose <=> UDP-glucuronate. UDP-glucose + H2O + 2 NAD+ <=> UDP-glucuronate + 2 NADH + 2 H+ (R00286, EC 1.1.1.22). Catalysed by UDPglucose 6-dehydrogenase: UMAG_00118.
(3) UDP-glucuronate <=> beta-D-Glucuronoside. Reaction R01383.
(4) beta-D-Glucuronoside <=> D-Glucuronate. Reaction R01478.
(5) D-Glucuronate <=> L-Gulonate. L-Gulonate + NADP+ <=> D-Glucuronate + NADPH + H+ (R01481, EC 1.1.1.2). Catalysed by alcohol dehydrogenase (NADP+): UMAG_01861.
(6) L-Gulonate <=> L-Gulono-1,4-lactone. L-Gulono-1,4-lactone + H2O <=> L-Gulonate (R02933, EC 3.1.1.17). Catalysed by gluconolactonase: UMAG_05603.
(7) L-Gulono-1,4-lactone => Ascorbate. L-Gulono-1,4-lactone + Oxygen <=> L-xylo-Hexulonolactone + Hydrogen peroxide (R03184, EC 1.1.3.8). Catalysed by L-gulonolactone oxidase: UMAG_10013. Then: Ascorbate <=> L-xylo-Hexulonolactone (R00647). Non-enzymatic. Alternatively: L-Gulono-1,4-lactone + Oxygen <=> Ascorbate + Hydrogen peroxide (R10053, EC 1.1.3.8). Catalysed by L-gulonolactone oxidase: UMAG_10013.

## Reaction sequence 62 (genes listed for only part of it)
(1) L-Glutamine <=> Carbamoyl phosphate. 2 ATP + L-Glutamine + HCO3- + H2O <=> 2 ADP + Orthophosphate + L-Glutamate + Carbamoyl phosphate (R00575, EC 6.3.5.5). Catalysed by carbamoyl-phosphate synthase large subunit: UMAG_15028; carbamoyl-phosphate synthase small subunit: UMAG_06285; carbamoyl-phosphate synthase / aspartate carbamoyltransferase: UMAG_15005.
(2) Carbamoyl phosphate <=> N-Carbamoyl-L-aspartate. Carbamoyl phosphate + L-Aspartate <=> Orthophosphate + N-Carbamoyl-L-aspartate (R01397, EC 2.1.3.2). Catalysed by carbamoyl-phosphate synthase / aspartate carbamoyltransferase: UMAG_15005.
(3) N-Carbamoyl-L-aspartate <=> (S)-Dihydroorotate. (S)-Dihydroorotate + H2O <=> N-Carbamoyl-L-aspartate (R01993, EC 3.5.2.3). Catalysed by dihydroorotase: UMAG_01521.
(4) (S)-Dihydroorotate <=> Orotate. (S)-Dihydroorotate + Quinone <=> Orotate + Hydroquinone (R01868, EC 1.3.5.2). Catalysed by dihydroorotate dehydrogenase: UMAG_10643.
(5) Orotate + 5-Phospho-alpha-D-ribose 1-diphosphate <=> Orotidine 5'-phosphate. Reaction R01870.
(6) Orotidine 5'-phosphate <=> UMP. Orotidine 5'-phosphate <=> UMP + CO2 (R00965, EC 4.1.1.23). Catalysed by orotidine-5'-phosphate decarboxylase: UMAG_04214.

## Reaction sequence 63
(1) L-Valine <=> 3-Methyl-2-oxobutanoic acid. Reaction R01214 (UMAG_00115, UMAG_02783, UMAG_10357), as in step 5 of reaction sequence 5.
(2) 3-Methyl-2-oxobutanoic acid <=> 2-Dehydropantoate. 5,10-Methylenetetrahydrofolate + 3-Methyl-2-oxobutanoic acid + H2O <=> Tetrahydrofolate + 2-Dehydropantoate (R01226, EC 2.1.2.11). Catalysed by 3-methyl-2-oxobutanoate hydroxymethyltransferase: UMAG_04420.
(3) 2-Dehydropantoate <=> (R)-Pantoate. (R)-Pantoate + NADP+ <=> 2-Dehydropantoate + NADPH + H+ (R02472, EC 1.1.1.169). Catalysed by 2-dehydropantoate 2-reductase: UMAG_00283, UMAG_00740, UMAG_10538.
(4) New starting compound: L-Aspartate <=> beta-Alanine. L-Aspartate <=> beta-Alanine + CO2 (R00489, EC 4.1.1.15). Catalysed by glutamate decarboxylase: UMAG_02125, UMAG_06063, UMAG_12051.
(5) (R)-Pantoate + beta-Alanine <=> Pantothenate. ATP + (R)-Pantoate + beta-Alanine <=> AMP + Diphosphate + Pantothenate (R02473, EC 6.3.2.1). Catalysed by pantoate--beta-alanine ligase: UMAG_10139.

## Reaction sequence 64 (genes listed for only part of it)
(1) Propanoyl-CoA <=> Propenoyl-CoA. Propanoyl-CoA + Oxygen <=> Propenoyl-CoA + Hydrogen peroxide (R12356, EC 1.3.3.6). Catalysed by acyl-CoA oxidase: UMAG_01966, UMAG_02028, UMAG_02208, UMAG_04324.
(2) Propenoyl-CoA <=> 3-Hydroxypropionyl-CoA. 3-Hydroxypropionyl-CoA <=> Propenoyl-CoA + H2O (R03045, EC 4.2.1.17). Catalysed by enoyl-CoA hydratase: UMAG_11556.
(3) 3-Hydroxypropionyl-CoA <=> 3-Hydroxypropanoate. 3-Hydroxypropanoate + CoA <=> 3-Hydroxypropionyl-CoA + H2O (R03158, EC 3.1.2.4). Catalysed by 3-hydroxyisobutyryl-CoA hydrolase: UMAG_03071.
(4) 3-Hydroxypropanoate <=> 3-Oxopropanoate. Reaction R01608.
(5) 3-Oxopropanoate <=> Acetyl-CoA. 3-Oxopropanoate + CoA + NAD+ <=> Acetyl-CoA + CO2 + NADH + H+ (R00705, EC 1.2.1.18, 1.2.1.27). Catalysed by malonate-semialdehyde dehydrogenase (acetylating) / methylmalonate-semialdehyde dehydrogenase: UMAG_11421. Alternatively: 3-Oxopropanoate + CoA + NADP+ <=> Acetyl-CoA + CO2 + NADPH + H+ (R00706, EC 1.2.1.18). Catalysed by malonate-semialdehyde dehydrogenase (acetylating) / methylmalonate-semialdehyde dehydrogenase: UMAG_11421.

## Reaction sequence 65 (genes listed for only part of it)
(1) Xanthine <=> Urate. Reaction R02103 (UMAG_03264), as in step 7 of reaction sequence 10. Alternatively: Reaction R02107 (UMAG_03264), as in step 7 of reaction sequence 10.
(2) Urate <=> 5-Hydroxyisourate. Urate + Oxygen + H2O <=> 5-Hydroxyisourate + Hydrogen peroxide (R02106, EC 1.7.3.3). Catalysed by urate oxidase: UMAG_00672.
(3) 5-Hydroxyisourate <=> 5-Hydroxy-2-oxo-4-ureido-2,5-dihydro-1H-imidazole-5-carboxylate. 5-Hydroxyisourate + H2O <=> 5-Hydroxy-2-oxo-4-ureido-2,5-dihydro-1H-imidazole-5-carboxylate (R06601, EC 3.5.2.17). Catalysed by 5-hydroxyisourate hydrolase: UMAG_10879.
(4) 5-Hydroxy-2-oxo-4-ureido-2,5-dihydro-1H-imidazole-5-carboxylate <=> (S)-Allantoin. Reaction R06604.
(5) (S)-Allantoin <=> Allantoate. Reaction R02425.
(6) Allantoate <=> Urea. Allantoate + H2O <=> (S)-Ureidoglycolate + Urea (R02422, EC 3.5.3.4). Catalysed by allantoicase: UMAG_01926.

## Reaction sequence 66 (genes listed for only part of it)
(1) Glycine + NAD+ <=> ADP-5-ethyl-4-methylthiazole-2-carboxylate. NAD+ + Glycine + [Protein]-L-cysteine <=> ADP-5-ethyl-4-methylthiazole-2-carboxylate + Nicotinamide + [Protein]-dehydroalanine + 3 H2O (R10685, EC 2.4.2.60). Catalysed by cysteine-dependent adenosine diphosphate thiazole synthase: UMAG_11400.
(2) ADP-5-ethyl-4-methylthiazole-2-carboxylate <=> 2-(2-Carboxy-4-methylthiazol-5-yl)ethyl phosphate. Reaction R10711.
(3) New starting compound: Pyridoxal phosphate <=> 4-Amino-2-methyl-5-(phosphooxymethyl)pyrimidine. Pyridoxal phosphate + L-Histidine <=> 4-Amino-2-methyl-5-(phosphooxymethyl)pyrimidine (R10686). Catalysed by pyrimidine precursor biosynthesis enzyme: UMAG_00816.
(4) 4-Amino-2-methyl-5-(phosphooxymethyl)pyrimidine <=> 4-Amino-5-hydroxymethyl-2-methylpyrimidine diphosphate. ATP + 4-Amino-2-methyl-5-(phosphooxymethyl)pyrimidine <=> ADP + 4-Amino-5-hydroxymethyl-2-methylpyrimidine diphosphate (R04509, EC 2.7.4.7). Catalysed by hydroxymethylpyrimidine/phosphomethylpyrimidine kinase / thiaminase: UMAG_03618.
(5) 4-Amino-5-hydroxymethyl-2-methylpyrimidine diphosphate + 2-(2-Carboxy-4-methylthiazol-5-yl)ethyl phosphate <=> Thiamin monophosphate. 4-Amino-5-hydroxymethyl-2-methylpyrimidine diphosphate + 2-(2-Carboxy-4-methylthiazol-5-yl)ethyl phosphate <=> Thiamin monophosphate + Diphosphate + CO2 (R10712, EC 2.5.1.3). Catalysed by thiamine-phosphate diphosphorylase / hydroxyethylthiazole kinase: UMAG_02614.
(6) Thiamin monophosphate <=> Thiamine. Thiamin monophosphate + H2O <=> Thiamine + Orthophosphate (R02135, EC 3.1.3.1, 3.1.3.2). Catalysed by alkaline phosphatase: UMAG_04114, UMAG_10574; acid phosphatase: UMAG_01827, UMAG_06428; low molecular weight phosphotyrosine protein phosphatase: UMAG_02069.
(7) Thiamine <=> Thiamin diphosphate. Reaction R00619.

## Reaction sequence 67 (genes listed for only part of it)
(1) (6Z,9Z,12Z,15Z,18Z,21Z)-Tetracosahexaenoyl-CoA => (2E,6Z,9Z,12Z,15Z,18Z,21Z)-Tetracosaheptaenoyl-CoA. (6Z,9Z,12Z,15Z,18Z,21Z)-Tetracosahexaenoyl-CoA + Oxygen <=> (2E,6Z,9Z,12Z,15Z,18Z,21Z)-Tetracosaheptaenoyl-CoA + Hydrogen peroxide (R07934, EC 1.3.3.6). Catalysed by acyl-CoA oxidase: UMAG_01966, UMAG_02028, UMAG_02208, UMAG_04324.
(2) (2E,6Z,9Z,12Z,15Z,18Z,21Z)-Tetracosaheptaenoyl-CoA => (3R,6Z,9Z,12Z,15Z,18Z,21Z)-3-Hydroxytetracosahexaenoyl-CoA. Reaction R07935.
(3) (3R,6Z,9Z,12Z,15Z,18Z,21Z)-3-Hydroxytetracosahexaenoyl-CoA => (6Z,9Z,12Z,15Z,18Z,21Z)-3-Oxotetracosahexaenoyl-CoA. Reaction R07936.
(4) (6Z,9Z,12Z,15Z,18Z,21Z)-3-Oxotetracosahexaenoyl-CoA => (4Z,7Z,10Z,13Z,16Z,19Z)-Docosahexaenoyl-CoA. (4Z,7Z,10Z,13Z,16Z,19Z)-Docosahexaenoyl-CoA + Acetyl-CoA <=> CoA + (6Z,9Z,12Z,15Z,18Z,21Z)-3-Oxotetracosahexaenoyl-CoA (R07937, EC 2.3.1.16, 2.3.1.176). Catalysed by acetyl-CoA acyltransferase 1: UMAG_01090, UMAG_01843, UMAG_02715; sterol carrier protein 2: UMAG_01986.
(5) New starting compound: (6Z,9Z,12Z,15Z,18Z)-Tetracosapentaenoyl-CoA => (2E,6Z,9Z,12Z,15Z,18Z)-Tetracosahexaenoyl-CoA. (6Z,9Z,12Z,15Z,18Z)-Tetracosapentaenoyl-CoA + Oxygen <=> (2E,6Z,9Z,12Z,15Z,18Z)-Tetracosahexaenoyl-CoA + Hydrogen peroxide (R07950, EC 1.3.3.6). Catalysed by acyl-CoA oxidase: UMAG_01966, UMAG_02028, UMAG_02208, UMAG_04324.
(6) (2E,6Z,9Z,12Z,15Z,18Z)-Tetracosahexaenoyl-CoA => (3R,6Z,9Z,12Z,15Z,18Z)-3-Hydroxytetracosapentaenoyl-CoA. Reaction R07951.
(7) (3R,6Z,9Z,12Z,15Z,18Z)-3-Hydroxytetracosapentaenoyl-CoA => (6Z,9Z,12Z,15Z,18Z)-3-Oxotetracosapentaenoyl-CoA. Reaction R07952.
(8) (6Z,9Z,12Z,15Z,18Z)-3-Oxotetracosapentaenoyl-CoA => (4Z,7Z,10Z,13Z,16Z)-Docosapentaenoyl-CoA. (4Z,7Z,10Z,13Z,16Z)-Docosapentaenoyl-CoA + Acetyl-CoA <=> CoA + (6Z,9Z,12Z,15Z,18Z)-3-Oxotetracosapentaenoyl-CoA (R07953, EC 2.3.1.16, 2.3.1.176). Catalysed by acetyl-CoA acyltransferase 1: UMAG_01090, UMAG_01843, UMAG_02715; sterol carrier protein 2: UMAG_01986.

## Reaction sequence 68
(1) Chorismate <=> Prephenate (R01715, EC 5.4.99.5). Catalysed by chorismate mutase: UMAG_04220.
(2) Prephenate <=> 3-(4-Hydroxyphenyl)pyruvate. Prephenate + NADP+ <=> 3-(4-Hydroxyphenyl)pyruvate + CO2 + NADPH + H+ (R01730, EC 1.3.1.13). Catalysed by prephenate dehydrogenase (NADP+): UMAG_04182.
(3) 3-(4-Hydroxyphenyl)pyruvate <=> L-Tyrosine. L-Tyrosine + 2-Oxoglutarate <=> 3-(4-Hydroxyphenyl)pyruvate + L-Glutamate (R00734, EC 2.6.1.1, 2.6.1.9). Catalysed by histidinol-phosphate aminotransferase: UMAG_04429; aspartate aminotransferase, cytoplasmic: UMAG_04562; aspartate aminotransferase, mitochondrial: UMAG_00595.

## Reaction sequence 69 (genes listed for only part of it)
(1) L-Methionine <=> S-Adenosyl-L-methionine. Orthophosphate + Diphosphate + S-Adenosyl-L-methionine <=> ATP + L-Methionine + H2O (R00177, EC 2.5.1.6). Catalysed by S-adenosylmethionine synthetase: UMAG_05019.
(2) S-Adenosyl-L-methionine <=> S-Adenosyl-L-homocysteine. Reaction R04858.
(3) S-Adenosyl-L-homocysteine <=> L-Homocysteine. S-Adenosyl-L-homocysteine + H2O <=> Adenosine + L-Homocysteine (R00192, EC 3.13.2.1). Catalysed by adenosylhomocysteinase: UMAG_03734.
(4) L-Serine + L-Homocysteine <=> L-Cystathionine. Reaction R01290 (UMAG_02792), as in step 1 of reaction sequence 48.

## Reaction sequence 70 (genes listed for only part of it)
(1) 1-Phosphatidyl-D-myo-inositol <=> 1-Phosphatidyl-1D-myo-inositol 4-phosphate. ATP + 1-Phosphatidyl-D-myo-inositol <=> ADP + 1-Phosphatidyl-1D-myo-inositol 4-phosphate (R03361, EC 2.7.1.67). Catalysed by phosphatidylinositol 4-kinase A: UMAG_06103; phosphatidylinositol 4-kinase type 2: UMAG_12041; phosphatidylinositol 4-kinase B: UMAG_04931.
(2) 1-Phosphatidyl-1D-myo-inositol 4-phosphate <=> 1-Phosphatidyl-D-myo-inositol 4,5-bisphosphate. ATP + 1-Phosphatidyl-1D-myo-inositol 4-phosphate <=> ADP + 1-Phosphatidyl-D-myo-inositol 4,5-bisphosphate (R03469, EC 2.7.1.68). Catalysed by 1-phosphatidylinositol-4-phosphate 5-kinase: UMAG_03809.
(3) 1-Phosphatidyl-D-myo-inositol 4,5-bisphosphate <=> D-myo-Inositol 1,4,5-trisphosphate. 1-Phosphatidyl-D-myo-inositol 4,5-bisphosphate + H2O <=> D-myo-Inositol 1,4,5-trisphosphate + 1,2-Diacyl-sn-glycerol (R03435, EC 3.1.4.11). Catalysed by phosphatidylinositol phospholipase C, delta: UMAG_02982, UMAG_10263.
(4) D-myo-Inositol 1,4,5-trisphosphate <=> 1D-myo-Inositol 1,3,4,5-tetrakisphosphate. Reaction R03433.

## Reaction sequence 71 (genes listed for only part of it)
(1) sn-Glycerol 3-phosphate <=> 1-Acyl-sn-glycerol 3-phosphate. sn-Glycerol 3-phosphate + Acyl-CoA <=> 1-Acyl-sn-glycerol 3-phosphate + CoA (R00851, EC 2.3.1.15). Catalysed by glycerol-3-phosphate O-acyltransferase / dihydroxyacetone phosphate acyltransferase: UMAG_11014.
(2) 1-Acyl-sn-glycerol 3-phosphate <=> Phosphatidate. Phosphatidate + CoA <=> 1-Acyl-sn-glycerol 3-phosphate + Acyl-CoA (R02241, EC 2.3.1.51). Catalysed by lysophosphatidate acyltransferase: UMAG_06426; lysophospholipid acyltransferase: UMAG_01407.
(3) Phosphatidate <=> 1,2-Diacyl-sn-glycerol. Phosphatidate + H2O <=> 1,2-Diacyl-sn-glycerol + Orthophosphate (R02239, EC 3.1.3.4). Catalysed by phosphatidate phosphatase LPIN: UMAG_03463.
(4) 1,2-Diacyl-sn-glycerol <=> Triacylglycerol. Reaction R02251.

## Reaction sequence 72 (genes listed for only part of it)
(1) GTP <=> (8S)-3',8-Cyclo-7,8-dihydroguanosine 5'-triphosphate. Reaction R09394.
(2) (8S)-3',8-Cyclo-7,8-dihydroguanosine 5'-triphosphate <=> Precursor Z. Reaction R11372.
(3) Precursor Z <=> Molybdopterin. Precursor Z + 2 Thiocarboxy-[sulfur-carrier protein] <=> Molybdopterin + 2 Sulfur-carrier protein (R09395, EC 2.8.1.12). Catalysed by molybdopterin synthase catalytic subunit: UMAG_01800.
(4) Molybdopterin <=> Adenylated molybdopterin. ATP + Molybdopterin <=> Diphosphate + Adenylated molybdopterin (R09726, EC 2.7.7.75). Catalysed by gephyrin: UMAG_12327.
(5) Adenylated molybdopterin <=> Molybdoenzyme molybdenum cofactor. Adenylated molybdopterin + Molybdate <=> Molybdoenzyme molybdenum cofactor + AMP + H2O (R09735, EC 2.10.1.1). Catalysed by gephyrin: UMAG_12327.

## Reaction sequence 73 (genes listed for only part of it)
(1) 3-Phospho-D-glycerate <=> 3-Phosphonooxypyruvate. 3-Phospho-D-glycerate + NAD+ <=> 3-Phosphonooxypyruvate + NADH + H+ (R01513, EC 1.1.1.95). Catalysed by D-3-phosphoglycerate dehydrogenase / 2-oxoglutarate reductase: UMAG_01233.
(2) 3-Phosphonooxypyruvate <=> O-Phospho-L-serine. O-Phospho-L-serine + 2-Oxoglutarate <=> 3-Phosphonooxypyruvate + L-Glutamate (R04173, EC 2.6.1.52). Catalysed by phosphoserine aminotransferase: UMAG_05531.
(3) O-Phospho-L-serine <=> L-Serine. Reaction R00582.

## Reaction sequence 74 (genes listed for only part of it)
(1) 1D-myo-Inositol 1,3,4-trisphosphate <=> 1D-myo-Inositol 1,3,4,6-tetrakisphosphate. Reaction R03429.
(2) 1D-myo-Inositol 1,3,4,6-tetrakisphosphate <=> 1D-myo-Inositol 1,3,4,5,6-pentakisphosphate. ATP + 1D-myo-Inositol 1,3,4,6-tetrakisphosphate <=> ADP + 1D-myo-Inositol 1,3,4,5,6-pentakisphosphate (R03478, EC 2.7.1.140). Catalysed by inositol-polyphosphate multikinase: UMAG_04962.
(3) 1D-myo-Inositol 1,3,4,5,6-pentakisphosphate <=> Phytic acid. Phytic acid + ADP <=> 1D-myo-Inositol 1,3,4,5,6-pentakisphosphate + ATP (R05202, EC 2.7.1.158). Catalysed by inositol-pentakisphosphate 2-kinase: UMAG_05042.

## Reaction sequence 75 (genes listed for only part of it)
(1) Putrescine <=> N-Acetylputrescine. Reaction R01156.
(2) N-Acetylputrescine <=> N4-Acetylaminobutanal. N-Acetylputrescine + H2O + Oxygen <=> N4-Acetylaminobutanal + Ammonia + Hydrogen peroxide (R04025, EC 1.4.3.4). Catalysed by monoamine oxidase: UMAG_05423.
(3) N4-Acetylaminobutanal <=> 4-Acetamidobutanoate. N4-Acetylaminobutanal + NAD+ + H2O <=> 4-Acetamidobutanoate + NADH + H+ (R05050, EC 1.2.1.3). Catalysed by aldehyde dehydrogenase (NAD+): UMAG_02508, UMAG_03523, UMAG_10596, UMAG_11241; aldehyde dehydrogenase family 7 member A1: UMAG_03665.
(4) 4-Acetamidobutanoate <=> 4-Aminobutanoate. Reaction R01987.

## Reaction sequence 76 (genes listed for only part of it)
(1) L-Tyrosine <=> 3,4-Dihydroxy-L-phenylalanine. L-Tyrosine + Oxygen <=> 3,4-Dihydroxy-L-phenylalanine + H2O (R00731, EC 1.14.18.1). Catalysed by tyrosinase: UMAG_01130.
(2) 3,4-Dihydroxy-L-phenylalanine <=> Dopamine. 3,4-Dihydroxy-L-phenylalanine <=> Dopamine + CO2 (R02080, EC 4.1.1.28). Catalysed by aromatic-L-amino-acid/L-tryptophan decarboxylase: UMAG_06083.
(3) Dopamine <=> L-Noradrenaline. Reaction R02535.
(4) L-Noradrenaline <=> L-Adrenaline. Reaction R02533.

## Reaction sequence 77
(1) L-Glutamate <=> gamma-L-Glutamyl-L-cysteine. ATP + L-Glutamate + L-Cysteine <=> ADP + Orthophosphate + gamma-L-Glutamyl-L-cysteine (R00894, EC 6.3.2.2). Catalysed by glutamate---cysteine ligase catalytic subunit: UMAG_04004.
(2) gamma-L-Glutamyl-L-cysteine <=> Glutathione. ATP + gamma-L-Glutamyl-L-cysteine + Glycine <=> ADP + Orthophosphate + Glutathione (R00497, EC 6.3.2.3). Catalysed by glutathione synthase: UMAG_05504.

## Reaction sequence 78
(1) Starch <=> D-Glucose 1-phosphate. Starch + Orthophosphate <=> Amylose + D-Glucose 1-phosphate (R02111, EC 2.4.1.1). Catalysed by glycogen debranching enzyme: UMAG_03949.
(2) D-Glucose 1-phosphate <=> D-Glucose 6-phosphate (R08639, EC 5.4.2.2). Catalysed by phosphoglucomutase: UMAG_00486.

## Reaction sequence 79 (genes listed for only part of it)
(1) Octanoyl-[acp] <=> [Lipoyl-carrier protein E2]-N6-octanoyl-L-lysine. Reaction R12427.
(2) [Lipoyl-carrier protein E2]-N6-octanoyl-L-lysine <=> Enzyme N6-(dihydrolipoyl)lysine. [Lipoyl-carrier protein E2]-N6-octanoyl-L-lysine + [Fe-S] cluster scaffold protein carrying a [4Fe-4S]2+ cluster + 2 S-Adenosyl-L-methionine + 2 Reduced [2Fe-2S] ferredoxin + 8 H+ <=> Enzyme N6-(dihydrolipoyl)lysine + [Fe-S] cluster scaffold protein + 2 Hydrogen sulfide + 4 Fe2+ + 2 L-Methionine + 2 5'-Deoxyadenosine + 2 Oxidized [2Fe-2S] ferredoxin (R12423, EC 2.8.1.8). Catalysed by lipoyl synthase: UMAG_11549.
(3) From the substrate of step 1: Octanoyl-[acp] <=> [Glycine cleavage system H]-N6-octanoyl-L-lysine. Reaction R12428.
(4) [Glycine cleavage system H]-N6-octanoyl-L-lysine <=> Dihydrolipoylprotein. [Glycine cleavage system H]-N6-octanoyl-L-lysine + [Fe-S] cluster scaffold protein carrying a [4Fe-4S]2+ cluster + 2 S-Adenosyl-L-methionine + 2 Reduced [2Fe-2S] ferredoxin + 8 H+ <=> Dihydrolipoylprotein + [Fe-S] cluster scaffold protein + 2 Hydrogen sulfide + 4 Fe2+ + 2 L-Methionine + 2 5'-Deoxyadenosine + 2 Oxidized [2Fe-2S] ferredoxin (R12424, EC 2.8.1.8). Catalysed by lipoyl synthase: UMAG_11549.

## Reaction sequence 80 (genes listed for only part of it)
(1) Lycopene <=> 3,4-Dehydrolycopene. Lycopene + Reduced acceptor + Oxygen <=> 3,4-Dehydrolycopene + Acceptor + H2O (R07518, EC 1.3.99.30). Catalysed by phytoene desaturase (3,4-didehydrolycopene-forming): UMAG_04210.
(2) 3,4-Dehydrolycopene <=> Torulene (R10508, EC 5.5.1.19). Catalysed by 15-cis-phytoene synthase / lycopene beta-cyclase: UMAG_06287.
(3) Torulene <=> 4'-Apo-beta,psi-caroten-4'-al. Reaction R09782.
(4) 4'-Apo-beta,psi-caroten-4'-al <=> Neurosporaxanthin. Reaction R09783.

## Further reactions
(25R)-3alpha,7alpha,12alpha-Trihydroxy-5beta-cholestan-26-oyl-CoA <=> (25S)-3alpha,7alpha,12alpha-Trihydroxy-5beta-cholestan-26-oyl-CoA (R08734, EC 5.1.99.4). Catalysed by alpha-methylacyl-CoA racemase: UMAG_05961.
3alpha,7alpha,12alpha-Trihydroxy-5beta-24-oxocholestanoyl-CoA <=> Choloyl-CoA. Propanoyl-CoA + Choloyl-CoA <=> CoA + 3alpha,7alpha,12alpha-Trihydroxy-5beta-24-oxocholestanoyl-CoA (R03719, EC 2.3.1.176). Catalysed by sterol carrier protein 2: UMAG_01986.
(25R)-3alpha,7alpha-Dihydroxy-5beta-cholestanoyl-CoA <=> (25S)-3alpha,7alpha-Dihydroxy-5beta-cholestanoyl-CoA (R08739, EC 5.1.99.4). Catalysed by alpha-methylacyl-CoA racemase: UMAG_05961.
3alpha,7alpha-Dihydroxy-5beta-24-oxocholestanoyl-CoA <=> Chenodeoxycholoyl-CoA. Propanoyl-CoA + Chenodeoxycholoyl-CoA <=> CoA + 3alpha,7alpha-Dihydroxy-5beta-24-oxocholestanoyl-CoA (R04811, EC 2.3.1.176). Catalysed by sterol carrier protein 2: UMAG_01986.
Cycloartenol <=> 24-Methylidenecycloartanol. Cycloartenol + S-Adenosyl-L-methionine <=> 24-Methylidenecycloartanol + S-Adenosyl-L-homocysteine (R07481, EC 2.1.1.41). Catalysed by sterol 24-C-methyltransferase: UMAG_03182.
Obtusifoliol <=> 4alpha-Methyl-5alpha-ergosta-8,14,24(28)-trien-3beta-ol. Obtusifoliol + 3 [Reduced NADPH---hemoprotein reductase] + 3 Oxygen <=> 4alpha-Methyl-5alpha-ergosta-8,14,24(28)-trien-3beta-ol + Formate + 3 [Oxidized NADPH---hemoprotein reductase] + 4 H2O (R05731, EC 1.14.14.154). Catalysed by sterol 14alpha-demethylase: UMAG_03662.
4alpha-Methyl-5alpha-ergosta-8,14,24(28)-trien-3beta-ol <=> 4alpha-Methylfecosterol. 4alpha-Methyl-5alpha-ergosta-8,14,24(28)-trien-3beta-ol + NADPH + H+ <=> 4alpha-Methylfecosterol + NADP+ (R07483, EC 1.3.1.70). Catalysed by Delta14-sterol reductase: UMAG_11962.
Delta7-Avenasterol <=> 5-Dehydroavenasterol. Delta7-Avenasterol + 2 Ferrocytochrome b5 + Oxygen + 2 H+ <=> 5-Dehydroavenasterol + 2 Ferricytochrome b5 + 2 H2O (R07486, EC 1.14.19.20). Catalysed by Delta7-sterol 5-desaturase: UMAG_03593.
Acetyl-CoA <=> Malonyl-CoA. ATP + Acetyl-CoA + HCO3- <=> ADP + Orthophosphate + Malonyl-CoA (R00742, EC 6.4.1.2). Catalysed by acetyl-CoA carboxylase / biotin carboxylase 1: UMAG_04629.
3-Oxopropanoate <=> 3-Hydroxypropanoate. 3-Hydroxypropanoate + NADP+ <=> 3-Oxopropanoate + NADPH + H+ (R09289, EC 1.1.1.-). Catalysed by 3-hydroxy acid dehydrogenase / malonic semialdehyde reductase: UMAG_12236.
(3S)-Citramalyl-CoA <=> Acetyl-CoA + Pyruvate (R00237, EC 4.1.3.25). Catalysed by (S)-citramalyl-CoA lyase: UMAG_05677.
Lathosterol <=> 7-Dehydrocholesterol. Lathosterol + 2 Ferrocytochrome b5 + Oxygen + 2 H+ <=> 7-Dehydrocholesterol + 2 Ferricytochrome b5 + 2 H2O (R07215, EC 1.14.19.20). Catalysed by Delta7-sterol 5-desaturase: UMAG_03593.
OPC8-CoA <=> trans-2-Enoyl-OPC8-CoA. OPC8-CoA + FAD <=> trans-2-Enoyl-OPC8-CoA + FADH2 (R07888, EC 1.3.3.6). Catalysed by acyl-CoA oxidase: UMAG_01966, UMAG_02028, UMAG_02208, UMAG_04324.
3-Oxo-OPC8-CoA <=> OPC6-CoA. OPC6-CoA + Acetyl-CoA <=> CoA + 3-Oxo-OPC8-CoA (R07891, EC 2.3.1.16). Catalysed by acetyl-CoA acyltransferase 1: UMAG_01090, UMAG_01843, UMAG_02715.
OPC6-CoA <=> trans-2-Enoyl-OPC6-CoA. OPC6-CoA + FAD <=> trans-2-Enoyl-OPC6-CoA + FADH2 (R07892, EC 1.3.3.6). Catalysed by acyl-CoA oxidase: UMAG_01966, UMAG_02028, UMAG_02208, UMAG_04324.
3-Oxo-OPC6-CoA <=> OPC4-CoA. OPC4-CoA + Acetyl-CoA <=> CoA + 3-Oxo-OPC6-CoA (R07895, EC 2.3.1.16). Catalysed by acetyl-CoA acyltransferase 1: UMAG_01090, UMAG_01843, UMAG_02715.
OPC4-CoA <=> trans-2-Enoyl-OPC4-CoA. OPC4-CoA + FAD <=> trans-2-Enoyl-OPC4-CoA + FADH2 (R07896, EC 1.3.3.6). Catalysed by acyl-CoA oxidase: UMAG_01966, UMAG_02028, UMAG_02208, UMAG_04324.
3-Oxo-OPC4-CoA <=> (+)-7-Isojasmonic acid CoA. (+)-7-Isojasmonic acid CoA + Acetyl-CoA <=> CoA + 3-Oxo-OPC4-CoA (R07899, EC 2.3.1.16). Catalysed by acetyl-CoA acyltransferase 1: UMAG_01090, UMAG_01843, UMAG_02715.
L-Phenylalanine <=> trans-Cinnamate. L-Phenylalanine <=> trans-Cinnamate + Ammonia (R00697, EC 4.3.1.24). Catalysed by phenylalanine ammonia-lyase: UMAG_00078, UMAG_06509.
4-Coumarate <=> p-Coumaroyl-CoA. ATP + 4-Coumarate + CoA <=> AMP + Diphosphate + p-Coumaroyl-CoA (R01616, EC 6.2.1.12). Catalysed by 4-coumarate--CoA ligase: UMAG_04479, UMAG_06153, UMAG_11191, UMAG_12262.
Pyruvate <=> Oxaloacetate. ATP + Pyruvate + HCO3- <=> ADP + Orthophosphate + Oxaloacetate (R00344, EC 6.4.1.1). Catalysed by pyruvate carboxylase: UMAG_01054.
Citrate <=> Acetyl-CoA. ATP + Citrate + CoA <=> ADP + Orthophosphate + Acetyl-CoA + Oxaloacetate (R00352, EC 2.3.3.8). Catalysed by ATP citrate (pro-S)-lyase: UMAG_01005.
2-Oxoglutarate <=> L-Glutamate. L-Glutamate + NADP+ + H2O <=> 2-Oxoglutarate + Ammonia + NADPH + H+ (R00248, EC 1.4.1.4). Catalysed by glutamate dehydrogenase (NADP+): UMAG_02801.

Name of this pathway: Metabolic pathways - Mycosarcoma maydis
KEGG pathway uma01100
